Pyrimidine synthesis in Comamonas testosteroni NBRC 100989
Subsystem of AGORA2 Comamonas testosteroni NBRC 100989, a genome-scale metabolic model of Comamonas testosteroni NBRC 100989, version 2.01. It holds 9 reactions and 20 genes.

1. Carbamoyl-Phosphate Synthase (Glutamine-Hydrolysing) (CBPS), EC 6.3.5.5
   2 ATP + L-glutamine + H2O + Bicarbonate -> 2 ADP + Carbamoyl phosphate + L-glutamate + 2 H+ + phosphate  (cytosol)
   Genes: 1111078.3.5104_1.peg or 1111078.3.5105_4.peg
   Rhea 18636; KEGG R00575; MetaNetX MNXR96485

2. aspartate carbamoyltransferase (ASPCT), EC 2.1.3.2
   L-aspartate + Carbamoyl phosphate -> N-Carbamoyl-L-aspartate + H+ + phosphate  (cytosol)
   Genes: 1111078.3.1584_5.peg
   Rhea 20016; KEGG R01397; MetaNetX MNXR96080

3. Dihydroorotase (DHORTS), EC 3.5.2.3
   (S)-dihydroorotate + H2O <-> N-Carbamoyl-L-aspartate + H+  (cytosol)
   Genes: 1111078.3.1583_6.peg or 1111078.3.607_6.peg
   Rhea 24299; KEGG R01993; MetaNetX MNXR97428

4. CTP Synthase (Glutamine) (CTPS2), EC 6.3.4.2
   ATP + L-glutamine + H2O + UTP -> ADP + CTP + L-glutamate + 2 H+ + phosphate  (cytosol)
   Genes: 1111078.3.3791_19.peg
   Rhea 26429; KEGG R00573; MetaNetX MNXR96945

5. dihydoorotic acid dehydrogenase (quinone8) (DHORD2), EC 1.3.5.2
   (S)-dihydroorotate + Ubiquinone-8 -> Orotate + Ubiquinol-8  (cytosol)
   Genes: 1111078.3.2181_12.peg
   MetaNetX MNXR68704

6. Orotidine-5-phosphate pyrophosphate phosphoribosyltransferase (OROTPT), EC 2.4.2.10
   Orotate + 5-Phospho-alpha-D-ribose 1-diphosphate -> Orotidine 5-phosphate + Diphosphate  (cytosol)
   Genes: 1111078.3.390_13.peg or 1111078.3.4736_13.peg
   MetaNetX MNXR69599

7. Orotidine-5-Phosphate Decarboxylase (OMPDC), EC 4.1.1.23
   H+ + Orotidine 5-phosphate -> CO2 + UMP  (cytosol)
   Genes: 1111078.3.1348_14.peg
   Rhea 11599; KEGG R00965; MetaNetX MNXR102190

8. dihydroorotic acid (menaquinone-8) (DHORD5), EC 1.3.5.2
   (S)-dihydroorotate + Menaquinone 8 -> Menaquinol 8 + Orotate  (cytosol)
   Genes: 1111078.3.2181_12.peg
   MetaNetX MNXR26702

9. yUMP synthetase (YUMPS), EC 4.2.1.70
   alpha-D-Ribose 5-phosphate + uracil <-> H2O + Pseudouridine 5-phosphate  (cytosol)
   Genes: (COMTE_RS16285 and (COMTE_RS02850 or COMTE_RS20095 or COMTE_RS03450)) or (COMTE_RS20320 and COMTE_RS07560 and COMTE_RS09605 and COMTE_RS09620 and COMTE_RS18765 and COMTE_RS07520)
   MetaNetX MNXR70083